Glutathione metabolism in Gardnerella vaginalis
Subsystem of 2702.148 (emmamglass/bacterialvaginosis_interactions), a genome-scale metabolic model of Gardnerella vaginalis. It holds 3 reactions and 2 genes.
The model file names no subsystems; reactions are grouped by the subsystem or pathway that their identifiers have in BiGG, VMH, KEGG or MetaCyc, so a group may be only a fragment of its pathway.
Gene identifiers with a prefix, such as gva:HMPREF0424_1149, appear to be sequence matches in KEGG and can belong to other species.

reaction | equation | compartment | EC | gene rule | PMID
rxn31689_c: Cytosol Aminopeptidase | R-S-Cysteinylglycine + H2O ⇌ Glycine + R-S-Alanine | cytosol | 3.4.11.1, 3.4.11.2, 3.4.11.23 | gva:HMPREF0424_1149 | -
rxn32991_c: L-cysteinylglycine dipeptidase | Cys-Gly + H2O ⇌ L-Cysteine + Glycine | cytosol | 3.4.11.1, 3.4.11.2, 3.4.11.23 | gva:HMPREF0424_1149 | -
rxn12049_c: S-adenosylmethioninamine:cadaverine 3-aminopropyltransferase | Cadaverine + S-Adenosylmethioninamine ⇌ Aminopropylcadaverine + H+ + 5-Methylthioadenosine | cytosol | 2.5.1.16 | dat:HRM2_06250 | -

Genes: gva:HMPREF0424_1149, dat:HRM2_06250